MGYG000318321.gff (ParkinsonLab/ChickenGIT_modeling): TCA cycle IV (2-oxoglutarate decarboxylase)
Organism: an organism or community that the file does not name
18 reactions and 4 genes.

1. acetyl-CoA:oxaloacetate C-acetyltransferase (thioester-hydrolysing), EC 2.3.3.3, 2.3.3.16, 2.3.3.1, 4.1.3.7
   H2O + Acetyl-CoA + Oxaloacetate -> H+ + CoA + Citrate  (cytosol)
   Genes: MGYG000318321_1_159840_158509
   KEGG R00351; MetaNetX MNXR96920

2. citrate hydroxymutase, EC 4.2.1.3, 4.2.1.4
   Citrate <-> Isocitrate  (cytosol)
   Genes: MGYG000318321_7_52417_50288
   KEGG R01324; MetaNetX MNXR95384

3. Isocitrate:NADP+ oxidoreductase (decarboxylating), EC 1.1.1.42
   NADP + Isocitrate -> CO2 + NADPH + 2-Oxoglutarate  (cytosol)
   Genes: MGYG000318321_15_34929_36119
   KEGG R00267; MetaNetX MNXR100781

4. 2-Oxoglutarate carboxy-lyase, EC 4.1.1.71
   H+ + 2-Oxoglutarate -> CO2 + 4-Oxobutanoate  (cytosol)
   Genes: MGYG000318321_32_8246_6600
   KEGG R00272; MetaNetX MNXR102243

5. menaquinone biosynthesis protein-related, EC 4.1.1.71
   H+ + 2-Oxoglutarate + Isochorismate -> CO2 + Pyruvate + SHCHC  (cytosol)
   Genes: MGYG000318321_32_8246_6600

6. Isocitrate:NADP+ oxidoreductase (decarboxylating), EC 1.1.1.42
   NADP + Isocitrate <-> H+ + NADPH + Oxalosuccinate  (cytosol)
   Genes: MGYG000318321_15_34929_36119
   KEGG R01899; MetaNetX MNXR105340

7. oxalosuccinate carboxy-lyase (2-oxoglutarate-forming), EC 1.1.1.42
   H+ + Oxalosuccinate -> CO2 + 2-Oxoglutarate  (cytosol)
   Genes: MGYG000318321_15_34929_36119
   KEGG R00268; MetaNetX MNXR105305

8. Isocitrate:NADP+ oxidoreductase, EC 1.1.1.42
   NADP + D-threo-Isocitric acid <-> H+ + NADPH + Oxalosuccinate  (cytosol)
   Genes: MGYG000318321_15_34929_36119

9. Isocitrate:NADP+ oxidoreductase, EC 1.1.1.42
   NADP + D-erythro-Isocitric acid <-> H+ + NADPH + Oxalosuccinate  (cytosol)
   Genes: MGYG000318321_15_34929_36119

10. isocitrate hydro-lyase (cis-aconitate-forming), EC 4.2.1.3, 4.2.1.4
   Isocitrate <-> H2O + cis-Aconitate  (cytosol)
   Genes: MGYG000318321_7_52417_50288
   KEGG R01900; MetaNetX MNXR95387

11. citrate hydro-lyase (cis-aconitate-forming), EC 4.2.1.3, 4.2.1.4
   Citrate <-> H2O + cis-Aconitate  (cytosol)
   Genes: MGYG000318321_7_52417_50288
   KEGG R01325; MetaNetX MNXR95386

12. isocitrate hydro-lyase (cis-aconitate-forming), EC 4.2.1.3, 4.2.1.4
   D-threo-Isocitric acid <-> H2O + cis-Aconitate  (cytosol)
   Genes: MGYG000318321_7_52417_50288

13. isocitrate hydro-lyase (cis-aconitate-forming), EC 4.2.1.3, 4.2.1.4
   D-erythro-Isocitric acid <-> H2O + cis-Aconitate  (cytosol)
   Genes: MGYG000318321_7_52417_50288

14. citrate hydroxymutase, EC 4.2.1.3, 4.2.1.4
   Citrate <-> D-threo-Isocitric acid  (cytosol)
   Genes: MGYG000318321_7_52417_50288

15. Isocitrate:NADP+ oxidoreductase (decarboxylating), EC 1.1.1.42
   NADP + D-threo-Isocitric acid -> CO2 + NADPH + 2-Oxoglutarate  (cytosol)
   Genes: MGYG000318321_15_34929_36119

16. citrate hydroxymutase, EC 4.2.1.3, 4.2.1.4
   Citrate <-> D-erythro-Isocitric acid  (cytosol)
   Genes: MGYG000318321_7_52417_50288

17. Isocitrate:NADP+ oxidoreductase (decarboxylating), EC 1.1.1.42
   NADP + D-erythro-Isocitric acid -> CO2 + NADPH + 2-Oxoglutarate  (cytosol)
   Genes: MGYG000318321_15_34929_36119

18. alpha-ketoglutarate decarboxylase, EC 4.1.1.71
   CO2 + Succinatesemialdehyde-thiamindiphosphateanion -> H+ + TPP + 2-Oxoglutarate  (cytosol)
   Genes: MGYG000318321_32_8246_6600